Folate biosynthesis in an organism or community that the file does not name
Subsystem of gapfilled (petemeng/metagenomics-best-practices), a genome-scale metabolic model of an organism or community that the file does not name. It holds 3 reactions and 1 gene.
The model file names no subsystems; reactions are grouped by the subsystem or pathway that their identifiers have in BiGG, VMH, KEGG or MetaCyc, so a group may be only a fragment of its pathway.

1. DACL
   4-aminobenzoate-glutamate + H2O + H+ <-> 4-Aminobenzoate + D-Glutamate  (cytosol)
   Genes: SGB_024__k141_38992_141

2. Dihydroneopterin aldolase
   Dihydroneopterin -> 2 Amino 4 hydroxy 6 hydroxymethyl 7 8 dihydropteridine + Glycolaldehyde  (cytosol)

3. PABB, EC 2.6.1.85
   Chorismate + Ammonium <-> 4-amino-4-deoxychorismate + H2O  (cytosol)